AGORA2 Escherichia coli P0302308 1: Biotin metabolism
Organism: Escherichia coli P0302308 1
17 reactions and 9 genes.

1. 8-amino-7-oxononanoate synthase, EC 2.3.1.47
   L-alanine + H+ + Pimeloyl-CoA <-> 8-Amino-7-oxononanoate + CO2 + CoA  (cytosol)

2. adenosylmethionine-8-amino-7-oxononanoate transaminase, EC 2.6.1.62
   8-Amino-7-oxononanoate + S-Adenosyl-L-methionine <-> S-Adenosyl-4-methylthio-2-oxobutanoate + 7,8-Diaminononanoate  (cytosol)
   Genes: 1116153.3.1587.peg

3. dethiobiotin synthase, EC 6.3.3.3
   ATP + CO2 + 7,8-Diaminononanoate -> ADP + Dethiobiotin + 3 H+ + phosphate  (cytosol)
   Genes: 1116153.3.1591.peg or 1116153.3.2442.peg

4. Biotin synthase, EC 2.8.1.6
   S-Adenosyl-L-methionine + Dethiobiotin + Sulfur -> Biotin + 5-Deoxyadenosine + H+ + L-methionine  (cytosol)
   Genes: 1116153.3.1588.peg

5. Biotin sulfoxide reductase, EC 1.-.-.-
   d-biotin d-sulfoxide + H+ + NADH -> Biotin + H2O + NAD+  (cytosol)
   Genes: ECP03023081_RS23465

6. Biotin sulfoxide reductase, EC 1.-.-.-
   d-biotin d-sulfoxide + H+ + NADPH -> Biotin + H2O + NADP+  (cytosol)
   Genes: ECP03023081_RS23465

7. biotin-carboxyl-carrier-protein:carbon-dioxide ligase (ADP-forming)
   Holocarboxylase (biotin covalent bound to Lys residue of apoC) + ATP + Bicarbonate -> ADP + Carboxybiotin-carboxyl-carrier protein + H+ + phosphate  (cytosol)
   Genes: unknown gene and ECP03023081_RS24880 and ECP03023081_RS21180 and ECP03023081_RS21175

8. Malonyl-CoA methyltransferase BioC, EC 2.1.1.197
   S-Adenosyl-L-methionine + Malonyl-CoA -> S-Adenosyl-L-homocysteine + Malonyl-CoA methyl ester  (cytosol)

9. Malonyl-CoA condensation catalyzed by FabH
   H+ + Malonyl-[acyl-carrier protein] + Malonyl-CoA methyl ester -> 3-ketoglutaryl-ACP methyl ester + CO2 + CoA  (cytosol)

10. 3-ketoacyl-ACP-reductase (FabG)
   3-ketoglutaryl-ACP methyl ester + H+ + NADPH -> 3-hydroxyglutaryl-ACP methyl ester + NADP+  (cytosol)

11. 3-hydroxyacyl-ACP-dehydratase (FabZ)
   3-hydroxyglutaryl-ACP methyl ester -> Enoylglutaryl-ACP methyl ester + H2O  (cytosol)

12. Enoyl-ACP-reductase (FabI)
   Enoylglutaryl-ACP methyl ester + H+ + NADPH -> Glutaryl-ACP methyl ester + NADP+  (cytosol)

13. Glutaryl-ACP condensation catalyzed by FabB or FabF
   Glutaryl-ACP methyl ester + H+ + Malonyl-[acyl-carrier protein] -> 3-ketopimeloyl-ACP methyl ester + acyl carrier protein + CO2  (cytosol)

14. 3-ketoacyl-ACP-reductase (FabG)
   3-ketopimeloyl-ACP methyl ester + H+ + NADPH -> 3-hydroxypimeloyl-ACP methyl ester + NADP+  (cytosol)

15. 3-hydroxyacyl-ACP-dehydratase (FabZ)
   3-hydroxypimeloyl-ACP methyl ester -> Enoylpimeloyl-ACP methyl ester + H2O  (cytosol)

16. Enoyl-ACP-reductase (FabI)
   Enoylpimeloyl-ACP methyl ester + H+ + NADPH -> NADP+ + Pimeloyl-ACP methyl ester  (cytosol)

17. Cleavage of ester from pimeloyl-ACP methyl ester (BioH), EC 3.1.1.85
   H2O + Pimeloyl-ACP methyl ester -> H+ + methanol + Pimeloyl-ACP  (cytosol)
   Genes: 1116153.3.4480_4.peg